Cholesterol metabolism in Corynebacterium glucuronolyticum ATCC 51867
Subsystem of AGORA2 Corynebacterium glucuronolyticum ATCC 51867, a genome-scale metabolic model of Corynebacterium glucuronolyticum ATCC 51867, version 2.01. It holds 3 reactions and 2 genes.

1. Dimethylallyltranstransferase, EC 2.5.1.1
   Dimethylallyl diphosphate + Isopentenyl diphosphate → Geranyl diphosphate + Diphosphate  (cytosol)
   Genes: g.2213.peg.852 and g.2213.peg.852 and unknown gene and g.2213.peg.852

2. Geranyltranstransferase, EC 2.5.1.10
   Geranyl diphosphate + Isopentenyl diphosphate → Farnesyl diphosphate + Diphosphate  (cytosol)
   Genes: (g.2213.peg.852 and unknown gene and g.2213.peg.852 and g.2213.peg.852) or g.2213.peg.852

3. Farnesyltranstransferase, EC 2.5.1.29
   Farnesyl diphosphate + Isopentenyl diphosphate → 2-trans,6-trans,10-trans-geranylgeranyl diphosphate(3-) + Diphosphate  (cytosol)
   Genes: g.2213.peg.852 or g.2213.peg.1012

Genes: g.2213.peg.852, g.2213.peg.1012